Beta-alanine metabolism in Escherichia coli KTE204
Subsystem of AGORA2 Escherichia coli KTE204, a genome-scale metabolic model of Escherichia coli KTE204, version 2.01. It holds 8 reactions and 19 genes.

1. Aminobutyraldehyde Dehydrogenase, EC 1.2.1.-, 1.2.1.19, 1.2.1.3
   4-Aminobutanal + Water + Nicotinamide adenine dinucleotide -> 4-Aminobutanoate + 2 proton + Nicotinamide adenine dinucleotide - reduced  (cytosol)
   Genes: (WP_000153502.1 or WP_000115926.1 or WP_001309845.1 or WP_001075682.1) or A15I_RS17355 or (WP_001289182.1 or A15I_RS06425 or WP_000799946.1) or A15I_RS17480

2. 4-Aminobutyraldehyde:nad[c]+ oxidoreductase, EC 1.2.1.3
   4-Aminobutanal + Water + Nicotinamide adenine dinucleotide phosphate <-> 4-Aminobutanoate + 2 proton + Nicotinamide adenine dinucleotide phosphate - reduced  (cytosol)
   Genes: WP_000153502.1 or WP_000115926.1 or WP_001075682.1 or WP_001309845.1

3. Aspartate 1-Decarboxylase, EC 4.1.1.11, 4.1.1.15
   L-aspartate + proton -> beta-alanine + Carbon dioxide  (cytosol)
   Genes: 1181750.3.5005.peg

4. beta-Alanyl-N(pai)-methyl-L-histidine hydrolase
   Anserine + Water <-> 3-Methylhistidine + beta-alanine  (cytosol)
   Genes: WP_000444561.1

5. N-(D-1-carboxyethyl)-beta-alanine:NAD+ oxidoreductase(beta-alanine-forming)
   beta-Alanopine + Water + Nicotinamide adenine dinucleotide <-> beta-alanine + proton + Nicotinamide adenine dinucleotide - reduced + Pyruvate  (cytosol)
   Genes: A15I_RS0125335 or WP_000624375.1 or A15I_RS0126075

6. N-Acetyl-beta-alanine amidohydrolase
   Water + N-Acetyl-beta-alanine <-> Acetate + beta-alanine  (cytosol)
   Genes: WP_001309781.1 or A15I_RS21315 or WP_000271154.1

7. beta-Alanyl-CoA cmmonia-lyase
   beta-Alanyl-CoA <-> proton + Ammonium + acryloyl-CoA(4-)  (cytosol)
   Genes: A15I_RS03355 or WP_001230087.1

8. Beta-Aminopropion Aldehyde:NAD+ Oxidoreductase
   beta-Aminopropion aldehyde + Water + Nicotinamide adenine dinucleotide -> beta-alanine + 2 proton + Nicotinamide adenine dinucleotide - reduced  (cytosol)
   Genes: (WP_001075682.1 or WP_001309845.1 or WP_000115926.1 or WP_000153502.1) or A15I_RS17480

Genes: WP_000153502.1, WP_000115926.1, WP_001309845.1, WP_001075682.1, A15I_RS17355, WP_001289182.1, A15I_RS06425, WP_000799946.1, A15I_RS17480, 1181750.3.5005.peg, A15I_RS03355, WP_001230087.1, WP_000444561.1, A15I_RS0125335, WP_000624375.1, A15I_RS0126075, WP_001309781.1, A15I_RS21315, WP_000271154.1